SRR9275321.asm1 (Gibbons-Lab/2021_microbiome_course_data): Galactose metabolism
Organism: an organism or community that the file does not name
3 reactions and 2 genes.
The model file names no subsystems; reactions are grouped by the subsystem or pathway that their identifiers have in BiGG, VMH, KEGG or MetaCyc, so a group may be only a fragment of its pathway.

reaction | equation | compartment | EC | gene rule | PMID
GAL6PI: Galactose-6-phosphate isomerase | D-Galactose 6-phosphate ⇌ D-Tagatose 6-phosphate | cytosol | - | - | -
GALT: Galactose 1 phosphate uridylyltransferase | Alpha-D-Galactose 1-phosphate + H+ + UTP ⇌ Diphosphate + UDPgalactose | cytosol | 2.7.7.10, 2.7.7.64 | k141_25_42 | -
RAFGH: Raffinose galactohydrolase | H2O + Raffinose → D-Galactose + Sucrose | cytosol | 3.2.1.22 | k141_9_46 | -

Genes: k141_25_42, k141_9_46